One subsystem of bin_101 (msysbio/microbetag), a genome-scale metabolic model of an organism or community that the file does not name: 9 reactions and 3 genes.
The model file names no subsystems; reactions are grouped by the subsystem or pathway that their identifiers have in BiGG, VMH, KEGG or MetaCyc, so a group may be only a fragment of its pathway.

1. A6PAG
   ATP + D-Galactose -> ADP + D-Galactose 6-phosphate + H+  (cytosol)

2. A6PAG2
   ATP + Beta D-Galactose -> ADP + D-Galactose 6-phosphate + H+  (cytosol)

3. CD6P
   CTP + D-Fructose 6-phosphate -> CDP + D-Fructose 1,6-bisphosphate + H+  (cytosol)
   Genes: c_000000009675_4

4. DGAK
   Alpha D-glucose -> D-Fructose  (cytosol)

5. D Fructose 1 phosphate D glyceraldehyde 3 phosphate lyase, EC 4.1.2.13
   D-Fructose 1-phosphate <-> Dihydroxyacetone phosphate + D-Glyceraldehyde  (cytosol)
   Genes: c_000000001749_80
   Rhea 30851, 30852; KEGG R02568; MetaNetX MNXR99460

6. ID6P
   D-Fructose 6-phosphate + ITP -> D-Fructose 1,6-bisphosphate + H+ + IDP  (cytosol)
   Genes: c_000000009675_4

7. Mannose 1 phosphate guanylyltransferase, EC 2.7.7.13
   GTP + H+ + D-Mannose 1-phosphate -> GDP-D-mannose + Diphosphate  (cytosol)
   Genes: c_000000002768_13
   Rhea 15229, 15230; KEGG R00885; MetaNetX MNXR101375

8. D sorbitol dehydrogenase  D fructose producing, EC 1.1.1.14, 1.1.1.15
   NAD+ + D-Sorbitol -> D-Fructose + H+ + NADH  (cytosol)
   Rhea 33031, 33032; KEGG R00875; MetaNetX MNXR104283

9. UTP:D-fructose-6-phosphate 1-phosphotransferase EC:2.7.1.11
   D-Fructose 6-phosphate + UTP -> D-Fructose 1,6-bisphosphate + H+ + UDP  (cytosol)
   Genes: c_000000009675_4
   MetaNetX MNXR105312

Genes: c_000000009675_4, c_000000001749_80, c_000000002768_13

Subsystem: Fructose and mannose metabolism